Pathway: Flagellar assembly - Enterobacter sp. HK169
KEGG pathway enhk02040
Organism: Enterobacter sp. HK169 (Prokaryotes > Bacteria > Enterobacteria > Enterobacter)
Projected from a reference pathway through KEGG orthologs, so not all of it need apply to this organism.
Only part of this genome's gene assignments is listed here.
Class: Cellular Processes > Cell motility

## Genes
flgB (EnteroDNA1_00108): flagellar basal-body rod protein FlgB [K02387]
flgC (EnteroDNA1_00109): flagellar basal-body rod protein FlgC [K02388]
flgG (EnteroDNA1_00113): flagellar basal-body rod protein FlgG [K02392]
flgH (EnteroDNA1_00114): flagellar L-ring protein FlgH [K02393]
flgJ (EnteroDNA1_00116): Peptidoglycan hydrolase FlgJ [K02395]
flgK (EnteroDNA1_00117): flagellar hook-associated protein 1 [K02396]
flgM (EnteroDNA1_00106): negative regulator of flagellin synthesis FlgM [K02398]
flhA (EnteroDNA1_01118): flagellar biosynthesis protein FlhA [K02400]
flhB (EnteroDNA1_01119): flagellar biosynthesis protein FlhB [K02401]
fliA (EnteroDNA1_01184): RNA polymerase sigma factor FliA [K02405]
fliE (EnteroDNA1_01192): flagellar hook-basal body complex protein FliE [K02408]
fliF (EnteroDNA1_01193): flagellar M-ring protein FliF [K02409]
fliI (EnteroDNA1_01196): flagellum-specific ATP synthase [K02412; EC 7.4.2.8]
fliM (EnteroDNA1_01200): flagellar motor switch protein FliM [K02416]
fliP (EnteroDNA1_01203): flagellar biosynthesis protein FliP [K02419]
fliQ (EnteroDNA1_01204): flagellar biosynthesis protein FliQ [K02420]
fliY_4 (EnteroDNA1_01182): L-cystine transport system substrate-binding protein [K02424]
motA (EnteroDNA1_01139): chemotaxis protein MotA [K02556]
rpoD (EnteroDNA1_02142): RNA polymerase primary sigma factor [K03086]
rpoN (EnteroDNA1_02282): RNA polymerase sigma-54 factor [K03092]
